Sulfur metabolism in an organism or community that the file does not name
Subsystem of IGbbb08_BG11_FBA_withMedia (igorshribeiro/dissertacao-ufma), a genome-scale metabolic model of an organism or community that the file does not name. It holds 3 reactions and 5 genes.
The model file names no subsystems; reactions are grouped by the subsystem or pathway that their identifiers have in BiGG, VMH, KEGG or MetaCyc, so a group may be only a fragment of its pathway.

1. AMP,sulfite:thioredoxin-disulfide oxidoreductase(adenosine-5'-phosphosulfate-forming) (rxn05256_c0), EC 1.8.4.10
   APS + trdrd => AMP + H+ + Sulfite + trdox  (cytosol)
   Genes: gene_1755

2. thiosulfate:cyanide sulfurtranserase (rxn01416_c0), EC 2.8.1.1
   HCN + H2S2O3 <=> H+ + Sulfite + Thiocyanate  (cytosol)
   Genes: gene_535 and gene_181

3. adenosine 3',5'-bisphosphate,sulfite:oxidized-thioredoxin oxidoreductase (3'-phosphoadenosine-5'-phosphosulfate -forming) (rxn05239_c0), EC 1.8.4.8
   3-phosphoadenylylsulfate + trdrd => Adenosine 3-5-bisphosphate + H+ + Sulfite + trdox  (cytosol)
   Genes: gene_1755 or (gene_821 and gene_1508)